One subsystem of Gut microbiome atlas model msp_1475, a genome-scale metabolic model of Bacteroidales bacterium M1 (metagenomic species pangenome msp_1475): 7 reactions.
The model file names no subsystems; reactions are grouped by the subsystem or pathway that their identifiers have in BiGG, VMH, KEGG or MetaCyc, so a group may be only a fragment of its pathway.

reaction | equation | compartment | EC | gene rule | PMID
Glycerol:NAD+ oxidoreductase | NADH + H+ + D-Glyceraldehyde -> NAD + Glycerol | cytosol | 1.1.1.1, 1.1.1.2, 1.1.1.21, 1.1.1.72 | - | -
Glycerol:NADP+ oxidoreductase | NADPH + H+ + D-Glyceraldehyde -> NADP + Glycerol | cytosol | 1.1.1.1, 1.1.1.2, 1.1.1.21, 1.1.1.72 | - | -
1-acylglycerol-3-phosphate O-acyltransferase | 1-Acyl-sn-glycerol 3-phosphate + Acyl-CoA -> CoA + 1,2-diacyl-sn-glycerol 3-phosphate | cytosol | 2.3.1.51 | - | -
Phosphatidylglycerol:membrane-derived-oligosaccharide-D-glucose | Phosphatidylglycerol + Diglucosyl-diacylglycerol <-> 1,2-Diacyl-sn-glycerol + Glycerophosphoglycoglycerolipid | cytosol | 2.7.8.20 | - | -
ATP:1,2-diacylglycerol 3-phosphotransferase | ATP + 1,2-Diacyl-sn-glycerol -> ADP + 1,2-diacyl-sn-glycerol 3-phosphate | cytosol | 2.7.1.107 | - | -
1,2-Diacyl-sn-glycerol acylhydrolase | H2O + 1,2-Diacyl-sn-glycerol -> Carboxylic acid + H+ + Glyceride | cytosol | 3.1.1.3, 3.1.1.79 | - | -
Digalactosyl-diacylglycerol galactohydrolase | H2O + DGDG -> Galactose + MGDG | cytosol | 3.2.1.22 | - | -

Subsystem: Glycerolipid metabolism